AGORA2 Escherichia coli 9 1649: Butanoate metabolism
Organism: Escherichia coli 9 1649
11 reactions and 12 genes.

1. 2-hydroxyglutarate dehydrogenase, EC 1.1.99.2
   2-Oxoglutarate + H+ + NADH ⇌ 2-hydroxyglutarate + NAD+  (cytosol)
   Genes: WP_001350145.1

2. Acetyl-CoA:acetoacetyl-CoA transferase, reversible, EC 2.8.3.8
   Acetoacetyl-CoA + Acetate ⇌ Acetoacetate + Acetyl-CoA  (cytosol)
   Genes: (EC91649_RS18595 or EC91649_RS15375) and (EC91649_RS15375 or EC91649_RS18600)

3. (R)-3-Hydroxybutanoate:NAD+ oxidoreductase, EC 1.1.1.30
   (R)-3-hydroxybutyrate + NAD+ ⇌ Acetoacetate + H+ + NADH  (cytosol)
   Genes: EC91649_RS20860

4. Acetyl-CoA:butyrate-CoA transferase, reversible, EC 2.8.3.8
   Acetate + Butanoyl-CoA ⇌ Acetyl-CoA + Butyrate  (cytosol)
   Genes: (EC91649_RS15375 or EC91649_RS18600) and (EC91649_RS15375 or EC91649_RS18595)

5. glutaryl-CoA dehydrogenase, EC 1.3.8.6
   FAD + glutaryl-CoA(5-) + H+ → crotonoyl-CoA(4-) + CO2 + FADH2  (cytosol)

6. acyl-CoA dehydrogenase (butanoyl-CoA), EC 1.3.8.1
   crotonoyl-CoA(4-) + H+ + NADH ⇌ Butanoyl-CoA + NAD+  (cytosol)
   Genes: EC91649_RS22250

7. malate decarboxylating oxidoreductase (decarboxylating), EC 1.1.1.83
   D-Malate + NAD+ → CO2 + NADH + Pyruvate  (cytosol)
   Genes: EC91649_RS15935 and EC91649_RS15935

8. acetoacetyl-CoA reductase reversible
   Acetoacetyl-CoA + H+ + NADPH → (S)-3-hydroxybutanoyl-CoA(4-) + NADP+  (cytosol)
   Genes: WP_000982270.1 or WP_000982270.1

9. (S)-3-Hydroxybutanoyl-coa[c] 3-epimerase, EC 5.1.2.3
   (S)-3-hydroxybutanoyl-CoA(4-) ⇌ (R)-3-hydroxybutanoyl-CoA(4-)  (cytosol)
   Genes: (EC91649_RS19185 or EC91649_RS01265) or (EC91649_RS01265 or EC91649_RS19185)

10. succinate-semialdehyde dehydrogenase (NAD), reversible, EC 1.2.1.16, 1.2.1.24
   H2O + NAD+ + Succinic semialdehyde ⇌ 2 H+ + NADH + Succinate  (cytosol)
   Genes: EC91649_RS14665

11. succinate-semialdehyde dehydrogenase (NADP), reversible, EC 1.2.1.16
   H2O + NADP+ + Succinic semialdehyde ⇌ 2 H+ + NADPH + Succinate  (cytosol)
   Genes: EC91649_RS20450